Pathway: Fatty acid metabolism - Clostridium cellulosi
KEGG pathway ccel01212
Organism: Clostridium cellulosi (Prokaryotes > Bacteria > Clostridia > unclassified Oscillospiraceae)
Derived from the reference map by orthology, which does not show that the pathway is active here.
Class: Pathway map

Fatty acid biosynthesis, elongation (module M00083, complete in this genome)
1. Acetyl-[acyl-carrier protein] + Malonyl-[acyl-carrier protein] => Acetoacetyl-[acp]. Acetyl-[acyl-carrier protein] + Malonyl-[acyl-carrier protein] <=> Acetoacetyl-[acp] + CO2 + Acyl-carrier protein (R04355, EC 2.3.1.179). Catalysed by 3-oxoacyl-[acyl-carrier-protein] synthase II: fabF (CCDG5_1575).
2. Acetoacetyl-[acp] => (3R)-3-Hydroxybutanoyl-[acyl-carrier protein]. (3R)-3-Hydroxybutanoyl-[acyl-carrier protein] + NADP+ <=> Acetoacetyl-[acp] + NADPH + H+ (R04533, EC 1.1.1.100). Catalysed by 3-oxoacyl-[acyl-carrier protein] reductase: fabG1 (CCDG5_0931), fabG3 (CCDG5_1574), CCDG5_1730.
3. (3R)-3-Hydroxybutanoyl-[acyl-carrier protein] => But-2-enoyl-[acyl-carrier protein]. (3R)-3-Hydroxybutanoyl-[acyl-carrier protein] <=> But-2-enoyl-[acyl-carrier protein] + H2O (R04428, EC 4.2.1.59). Catalysed by 3-hydroxyacyl-[acyl-carrier-protein] dehydratase: CCDG5_1577.
4. But-2-enoyl-[acyl-carrier protein] => Butyryl-[acp]. Butyryl-[acp] + NAD+ <=> But-2-enoyl-[acyl-carrier protein] + NADH + H+ (R04429, EC 1.3.1.9). Catalysed by enoyl-[acyl-carrier protein] reductase / trans-2-enoyl-CoA reductase (NAD+): CCDG5_1162.
5. Butyryl-[acp] + Malonyl-[acyl-carrier protein] => 3-Oxohexanoyl-[acp]. Butyryl-[acp] + Malonyl-[acyl-carrier protein] <=> 3-Oxohexanoyl-[acp] + CO2 + Acyl-carrier protein (R04952, EC 2.3.1.179). Catalysed by 3-oxoacyl-[acyl-carrier-protein] synthase II: fabF.
6. 3-Oxohexanoyl-[acp] => (3R)-3-Hydroxyhexanoyl-[acyl-carrier protein]. (3R)-3-Hydroxyhexanoyl-[acyl-carrier protein] + NADP+ <=> 3-Oxohexanoyl-[acp] + NADPH + H+ (R04953, EC 1.1.1.100). Catalysed by 3-oxoacyl-[acyl-carrier protein] reductase: fabG1, fabG3, CCDG5_1730.
7. (3R)-3-Hydroxyhexanoyl-[acyl-carrier protein] => trans-Hex-2-enoyl-[acp]. (3R)-3-Hydroxyhexanoyl-[acyl-carrier protein] <=> trans-Hex-2-enoyl-[acp] + H2O (R04954, EC 4.2.1.59). Catalysed by 3-hydroxyacyl-[acyl-carrier-protein] dehydratase: CCDG5_1577.
8. trans-Hex-2-enoyl-[acp] => Hexanoyl-[acp]. Hexanoyl-[acp] + NAD+ <=> trans-Hex-2-enoyl-[acp] + NADH + H+ (R04955, EC 1.3.1.9). Catalysed by enoyl-[acyl-carrier protein] reductase / trans-2-enoyl-CoA reductase (NAD+): CCDG5_1162.
9. Hexanoyl-[acp] + Malonyl-[acyl-carrier protein] => 3-Oxooctanoyl-[acp]. Hexanoyl-[acp] + Malonyl-[acyl-carrier protein] <=> 3-Oxooctanoyl-[acp] + CO2 + Acyl-carrier protein (R04957, EC 2.3.1.179). Catalysed by 3-oxoacyl-[acyl-carrier-protein] synthase II: fabF.
10. 3-Oxooctanoyl-[acp] => (3R)-3-Hydroxyoctanoyl-[acyl-carrier protein]. (3R)-3-Hydroxyoctanoyl-[acyl-carrier protein] + NADP+ <=> 3-Oxooctanoyl-[acp] + NADPH + H+ (R04536, EC 1.1.1.100). Catalysed by 3-oxoacyl-[acyl-carrier protein] reductase: fabG1, fabG3, CCDG5_1730.
11. (3R)-3-Hydroxyoctanoyl-[acyl-carrier protein] => trans-Oct-2-enoyl-[acp]. (3R)-3-Hydroxyoctanoyl-[acyl-carrier protein] <=> trans-Oct-2-enoyl-[acp] + H2O (R04537, EC 4.2.1.59). Catalysed by 3-hydroxyacyl-[acyl-carrier-protein] dehydratase: CCDG5_1577.
12. trans-Oct-2-enoyl-[acp] => Octanoyl-[acp]. Octanoyl-[acp] + NAD+ <=> trans-Oct-2-enoyl-[acp] + NADH + H+ (R04958, EC 1.3.1.9). Catalysed by enoyl-[acyl-carrier protein] reductase / trans-2-enoyl-CoA reductase (NAD+): CCDG5_1162.
13. Octanoyl-[acp] + Malonyl-[acyl-carrier protein] => 3-Oxodecanoyl-[acp]. Octanoyl-[acp] + Malonyl-[acyl-carrier protein] <=> 3-Oxodecanoyl-[acp] + CO2 + Acyl-carrier protein (R04960, EC 2.3.1.179). Catalysed by 3-oxoacyl-[acyl-carrier-protein] synthase II: fabF.
14. 3-Oxodecanoyl-[acp] => (3R)-3-Hydroxydecanoyl-[acyl-carrier protein]. (3R)-3-Hydroxydecanoyl-[acyl-carrier protein] + NADP+ <=> 3-Oxodecanoyl-[acp] + NADPH (R04534, EC 1.1.1.100). Catalysed by 3-oxoacyl-[acyl-carrier protein] reductase: fabG1, fabG3, CCDG5_1730.
15. (3R)-3-Hydroxydecanoyl-[acyl-carrier protein] => trans-Dec-2-enoyl-[acp]. (3R)-3-Hydroxydecanoyl-[acyl-carrier protein] <=> trans-Dec-2-enoyl-[acp] + H2O (R04535, EC 4.2.1.59). Catalysed by 3-hydroxyacyl-[acyl-carrier-protein] dehydratase: CCDG5_1577.
16. trans-Dec-2-enoyl-[acp] => Decanoyl-[acp]. Decanoyl-[acp] + NAD+ <=> trans-Dec-2-enoyl-[acp] + NADH + H+ (R04961, EC 1.3.1.9). Catalysed by enoyl-[acyl-carrier protein] reductase / trans-2-enoyl-CoA reductase (NAD+): CCDG5_1162.
17. Decanoyl-[acp] + Malonyl-[acyl-carrier protein] => 3-Oxododecanoyl-[acp]. Decanoyl-[acp] + Malonyl-[acyl-carrier protein] <=> 3-Oxododecanoyl-[acp] + CO2 + Acyl-carrier protein (R04963, EC 2.3.1.179). Catalysed by 3-oxoacyl-[acyl-carrier-protein] synthase II: fabF.
18. 3-Oxododecanoyl-[acp] => (3R)-3-Hydroxydodecanoyl-[acyl-carrier protein]. (3R)-3-Hydroxydodecanoyl-[acyl-carrier protein] + NADP+ <=> 3-Oxododecanoyl-[acp] + NADPH + H+ (R04964, EC 1.1.1.100). Catalysed by 3-oxoacyl-[acyl-carrier protein] reductase: fabG1, fabG3, CCDG5_1730.
19. (3R)-3-Hydroxydodecanoyl-[acyl-carrier protein] => trans-Dodec-2-enoyl-[acp]. (3R)-3-Hydroxydodecanoyl-[acyl-carrier protein] <=> trans-Dodec-2-enoyl-[acp] + H2O (R04965, EC 4.2.1.59). Catalysed by 3-hydroxyacyl-[acyl-carrier-protein] dehydratase: CCDG5_1577.
20. trans-Dodec-2-enoyl-[acp] => Dodecanoyl-[acyl-carrier protein]. Dodecanoyl-[acyl-carrier protein] + NAD+ <=> trans-Dodec-2-enoyl-[acp] + NADH + H+ (R04724, EC 1.3.1.9). Catalysed by enoyl-[acyl-carrier protein] reductase / trans-2-enoyl-CoA reductase (NAD+): CCDG5_1162.
21. Dodecanoyl-[acyl-carrier protein] + Malonyl-[acyl-carrier protein] => 3-Oxotetradecanoyl-[acp]. Dodecanoyl-[acyl-carrier protein] + Malonyl-[acyl-carrier protein] <=> 3-Oxotetradecanoyl-[acp] + CO2 + Acyl-carrier protein (R04726, EC 2.3.1.179). Catalysed by 3-oxoacyl-[acyl-carrier-protein] synthase II: fabF.
22. 3-Oxotetradecanoyl-[acp] => (3R)-3-Hydroxytetradecanoyl-[acyl-carrier protein]. (3R)-3-Hydroxytetradecanoyl-[acyl-carrier protein] + NADP+ <=> 3-Oxotetradecanoyl-[acp] + NADPH + H+ (R04566, EC 1.1.1.100). Catalysed by 3-oxoacyl-[acyl-carrier protein] reductase: fabG1, fabG3, CCDG5_1730.
23. (3R)-3-Hydroxytetradecanoyl-[acyl-carrier protein] => trans-Tetradec-2-enoyl-[acp]. (3R)-3-Hydroxytetradecanoyl-[acyl-carrier protein] <=> trans-Tetradec-2-enoyl-[acp] + H2O (R04568, EC 4.2.1.59). Catalysed by 3-hydroxyacyl-[acyl-carrier-protein] dehydratase: CCDG5_1577.
24. trans-Tetradec-2-enoyl-[acp] => Tetradecanoyl-[acp]. Tetradecanoyl-[acp] + NAD+ <=> trans-Tetradec-2-enoyl-[acp] + NADH + H+ (R04966, EC 1.3.1.9). Catalysed by enoyl-[acyl-carrier protein] reductase / trans-2-enoyl-CoA reductase (NAD+): CCDG5_1162.
25. Tetradecanoyl-[acp] + Malonyl-[acyl-carrier protein] => 3-Oxohexadecanoyl-[acp]. Tetradecanoyl-[acp] + Malonyl-[acyl-carrier protein] <=> 3-Oxohexadecanoyl-[acp] + CO2 + Acyl-carrier protein (R04968, EC 2.3.1.179). Catalysed by 3-oxoacyl-[acyl-carrier-protein] synthase II: fabF.
26. 3-Oxohexadecanoyl-[acp] => (3R)-3-Hydroxypalmitoyl-[acyl-carrier protein]. (3R)-3-Hydroxypalmitoyl-[acyl-carrier protein] + NADP+ <=> 3-Oxohexadecanoyl-[acp] + NADPH + H+ (R04543, EC 1.1.1.100). Catalysed by 3-oxoacyl-[acyl-carrier protein] reductase: fabG1, fabG3, CCDG5_1730.
27. (3R)-3-Hydroxypalmitoyl-[acyl-carrier protein] => trans-Hexadec-2-enoyl-[acp]. (3R)-3-Hydroxypalmitoyl-[acyl-carrier protein] <=> trans-Hexadec-2-enoyl-[acp] + H2O (R04544, EC 4.2.1.59). Catalysed by 3-hydroxyacyl-[acyl-carrier-protein] dehydratase: CCDG5_1577.
28. trans-Hexadec-2-enoyl-[acp] => Hexadecanoyl-[acp]. Hexadecanoyl-[acp] + NAD+ <=> trans-Hexadec-2-enoyl-[acp] + NADH + H+ (R04969, EC 1.3.1.9). Catalysed by enoyl-[acyl-carrier protein] reductase / trans-2-enoyl-CoA reductase (NAD+): CCDG5_1162.

Fatty acid biosynthesis, initiation (module M00082, complete in this genome)
1. Acetyl-CoA => Malonyl-CoA. ATP + Acetyl-CoA + HCO3- <=> ADP + Orthophosphate + Malonyl-CoA (R00742, EC 6.4.1.2). Catalysed by acetyl-CoA carboxylase, biotin carboxylase subunit: accC1 (CCDG5_1578); acetyl-CoA carboxylase carboxyl transferase subunit alpha: accA (CCDG5_1580); acetyl-CoA carboxylase carboxyl transferase subunit beta: accD (CCDG5_1579); acetyl-CoA carboxylase biotin carboxyl carrier protein: CCDG5_1576.
2. Malonyl-CoA => Malonyl-[acyl-carrier protein]. Malonyl-CoA + Acyl-carrier protein <=> CoA + Malonyl-[acyl-carrier protein] (R01626, EC 2.3.1.39). Catalysed by [acyl-carrier-protein] S-malonyltransferase: CCDG5_0918, CCDG5_1572.
3. From the substrate of step 1: Acetyl-CoA => Acetyl-[acyl-carrier protein]. Reaction R01624. No gene is listed for this step.
4. Acetyl-[acyl-carrier protein] + Malonyl-[acyl-carrier protein] => Acetoacetyl-[acp]. Reaction R04355 (fabF), as in step 1 of module M00083.
Alternative to steps 3-4: Acetyl-CoA + Malonyl-[acyl-carrier protein] => Acetoacetyl-[acp]. Acetyl-CoA + Malonyl-[acyl-carrier protein] <=> Acetoacetyl-[acp] + CoA + CO2 (R10707, EC 2.3.1.180). Catalysed by 3-oxoacyl-[acyl-carrier-protein] synthase III: CCDG5_1174, fabH (CCDG5_1573), fabH2 (CCDG5_1960).

Further reactions
Hexadecanoic acid => Palmitoyl-CoA. ATP + Hexadecanoic acid + CoA <=> AMP + Palmitoyl-CoA + Diphosphate (R01280, EC 6.2.1.3). Catalysed by long-chain-fatty-acid---CoA ligase: CCDG5_1621.
Hexadecanoyl-[acp] => 3-Oxostearoyl-[acp]. Hexadecanoyl-[acp] + Malonyl-[acyl-carrier protein] <=> 3-Oxostearoyl-[acp] + Acyl-carrier protein + CO2 (R07762, EC 2.3.1.179). Catalysed by 3-oxoacyl-[acyl-carrier-protein] synthase II: fabF.
3-Oxostearoyl-[acp] => (3R)-3-Hydroxyoctadecanoyl-[acyl-carrier protein]. 3-Oxostearoyl-[acp] + NADPH + H+ <=> (3R)-3-Hydroxyoctadecanoyl-[acyl-carrier protein] + NADP+ (R07763, EC 1.1.1.100). Catalysed by 3-oxoacyl-[acyl-carrier protein] reductase: fabG1, fabG3, CCDG5_1730.
(3R)-3-Hydroxyoctadecanoyl-[acyl-carrier protein] => (2E)-Octadecenoyl-[acp]. (3R)-3-Hydroxyoctadecanoyl-[acyl-carrier protein] <=> (2E)-Octadecenoyl-[acp] + H2O (R07764, EC 2.3.1.-, 4.2.1.-). Catalysed by 3-hydroxyacyl-[acyl-carrier-protein] dehydratase: CCDG5_1577.

Modules complete in this genome
beta-Oxidation, acyl-CoA synthesis (M00086)
Fatty acid biosynthesis, initiation (M00082)
Fatty acid biosynthesis, elongation (M00083)
